Pathway: Glutathione metabolism - Thermosynechococcus sp. CL-1
KEGG pathway thec00480
Organism: Thermosynechococcus sp. CL-1 (Prokaryotes > Bacteria > Cyanobacteriota > Thermosynechococcus)
The steps and any description are KEGG's general ones. This genome's genes are matched to them by orthology.
Only part of this genome's gene assignments is listed here.
Class: Metabolism > Metabolism of other amino acids

Reactions
  gamma-L-Glutamyl-L-cysteine => Glutathione. ATP + gamma-L-Glutamyl-L-cysteine + Glycine <=> ADP + Orthophosphate + Glutathione (R00497, EC 6.3.2.3). Catalysed by glutathione synthase: gshB (FFX45_01075).
  NADPH + Glutathione disulfide => NADP+ + Glutathione. 2 Glutathione + NADP+ <=> Glutathione disulfide + NADPH + H+ (R00115, EC 1.8.1.7). Catalysed by glutathione reductase (NADPH): gor (FFX45_08490).
  Glutathione => Cys-Gly + L-Glutamate. Glutathione + H2O <=> Cys-Gly + L-Glutamate (R00494, EC 3.4.19.13). Catalysed by gamma-glutamyltranspeptidase / glutathione hydrolase: ggt (FFX45_04020).
  Cys-Gly => Glycine + L-Cysteine. Cys-Gly + H2O <=> L-Cysteine + Glycine (R00899, EC 3.4.11.2). Catalysed by aminopeptidase N: FFX45_03250.
  Glutathione + L-Amino acid => (5-L-Glutamyl)-L-amino acid + Cys-Gly. Glutathione + L-Amino acid <=> Cys-Gly + (5-L-Glutamyl)-L-amino acid (R01262, EC 2.3.2.2). Catalysed by gamma-glutamyltranspeptidase / glutathione hydrolase: ggt.
  R-S-Glutathione => R-S-Cysteinylglycine + L-Glutamate. R-S-Glutathione + H2O <=> R-S-Cysteinylglycine + L-Glutamate (R03916, EC 2.3.2.2). Catalysed by gamma-glutamyltranspeptidase / glutathione hydrolase: ggt.
  R-S-Cysteinylglycine => S-Substituted L-cysteine + Glycine. R-S-Cysteinylglycine + H2O <=> S-Substituted L-cysteine + Glycine (R04951, EC 3.4.11.2). Catalysed by aminopeptidase N: FFX45_03250.
  NADP+ => NADPH. 6-Phospho-D-gluconate + NADP+ <=> D-Ribulose 5-phosphate + CO2 + NADPH + H+ (R01528, EC 1.1.1.44). Catalysed by 6-phosphogluconate dehydrogenase: gndA (FFX45_12845).
  NADP+ => NADPH. beta-D-Glucose 6-phosphate + NADP+ <=> D-Glucono-1,5-lactone 6-phosphate + NADPH + H+ (R02736, EC 1.1.1.363, 1.1.1.49). Catalysed by glucose-6-phosphate 1-dehydrogenase: FFX45_00835.
